Biosynthesis of various alkaloids - Sphingobium sp. CAP-1
KEGG pathway spca00996
Organism: Sphingobium sp. CAP-1 (Prokaryotes > Bacteria > Alphaproteobacteria > Sphingobium)
Derived from the reference map by orthology, which does not show that the pathway is active here.
Only part of this genome's gene assignments is listed here.
Class: Metabolism > Biosynthesis of other secondary metabolites

Reactions
- Feruloyl-CoA => 4-Hydroxy-3-methoxyphenyl-beta-hydroxypropanoyl-CoA. Feruloyl-CoA + H2O <=> 4-Hydroxy-3-methoxyphenyl-beta-hydroxypropanoyl-CoA (R05772, EC 4.1.2.61). Catalysed by feruloyl-CoA hydratase/lyase: GL174_18390.
- 4-Hydroxy-3-methoxyphenyl-beta-hydroxypropanoyl-CoA <=> 4-Hydroxy-3-methoxy-benzaldehyde + Acetyl-CoA (R05773, EC 4.1.2.61). Catalysed by feruloyl-CoA hydratase/lyase: GL174_18390.
